One subsystem of E. coli pgi21h (JBEI/jqmm), a genome-scale metabolic model of Escherichia coli str. K-12 substr. MG1655: 5 reactions and 7 genes.

1. Glyoxalate carboligase, EC 4.1.1.47
   2 Glyoxylate + H → 2 Hydroxy 3 oxopropanoate + CO2  (cytosol)
   Genes: gcl

2. TRSAR
   2 Hydroxy 3 oxopropanoate + H + Nicotinamide adenine dinucleotide reduced → R Glycerate + NAD+  (cytosol)
   Genes: garR or glxR

3. Glycerate kinase, EC 2.7.1.31
   ATP + R Glycerate → 3 Phospho D glycerate + ADP + H  (cytosol)
   Genes: glxK or garK

4. Glycolate dehydrogenase (NAD), EC 1.1.1.26, 1.1.1.29, 1.1.1.79
   Glyoxylate + H + Nicotinamide adenine dinucleotide reduced → Glycolate + NAD+  (cytosol)
   Genes: ghrB or ghrA

5. Glycolate dehydrogenase (NADP), EC 1.1.1.79
   Glyoxylate + H + Nicotinamide adenine dinucleotide phosphate reduced → Glycolate + NADP+  (cytosol)
   Genes: ghrA or ghrB

Genes: gcl, glxK, garK, ghrB, ghrA, garR, glxR

Subsystem: Glyoxylate Metabolism